# Phosphatidylethanolamine Biosynthesis PE(22:5(4Z,7Z,10Z,13Z,16Z)/18:0) (SMP0015756, PW016628)

Organism: Homo sapiens
Category: Metabolite Pathway / Metabolic

## Steps
1. PC(22:5(4Z,7Z,10Z,13Z,16Z)/18:0) + L-Serine => PS(22:5(4Z,7Z,10Z,13Z,16Z)/18:0) + Choline; catalyst: Phosphatidylserine synthase 1 (PTDSS1); EC 2.7.8.-
2. PS(22:5(4Z,7Z,10Z,13Z,16Z)/18:0) => PE(22:5(4Z,7Z,10Z,13Z,16Z)/18:0) + Carbon dioxide; catalyst: Phosphatidylserine decarboxylase proenzyme (PISD)
3. Ethanolamine + Adenosine triphosphate => Adenosine diphosphate + Hydrogen Ion + O-Phosphoethanolamine; catalyst: Choline kinase alpha (CHKA); EC 2.7.1.82
4. Cytidine triphosphate + O-Phosphoethanolamine => CDP-Ethanolamine + Pyrophosphate; catalyst: Ethanolamine-phosphate cytidylyltransferase (PCYT2); EC 2.7.7.14
5. CDP-Ethanolamine + DG(22:5(4Z,7Z,10Z,13Z,16Z)/18:0/0:0) => Cytidine monophosphate + PE(22:5(4Z,7Z,10Z,13Z,16Z)/18:0); catalyst: Choline/ethanolaminephosphotransferase 1 (CEPT1)

## Linked pathways
Phosphatidylcholine Biosynthesis via PC(22:5(4Z,7Z,10Z,13Z,16Z)/18:0)

## Proteins
Phosphatidylserine synthase 1 (PTDSS1, P48651); Phosphatidylserine decarboxylase proenzyme (PISD, Q9UG56); Ethanolamine-phosphate cytidylyltransferase (PCYT2, Q99447); Choline/ethanolaminephosphotransferase 1 (CEPT1, Q9Y6K0); Choline kinase alpha (CHKA, P35790)

## Metabolites
Adenosine diphosphate; Adenosine triphosphate; CDP-Ethanolamine; Carbon dioxide; Choline; Cytidine monophosphate; Cytidine triphosphate; DG(22:5(4Z,7Z,10Z,13Z,16Z)/18:0/0:0); Ethanolamine; Hydrogen Ion; L-Serine; O-Phosphoethanolamine; PC(22:5(4Z,7Z,10Z,13Z,16Z)/18:0); PE(22:5(4Z,7Z,10Z,13Z,16Z)/18:0); PS(22:5(4Z,7Z,10Z,13Z,16Z)/18:0); Pyrophosphate

## Summary
Phosphatidylethanolamines (PE) are a class of phospholipids that incorporate a phosphoric acid headgroup into a diacylglycerol backbone. They are the second most abundant phospholipid in eukaryotic cell membranes, and contrary to phosphatidylcholine, it is concentrated with phosphatidylserine in the cell membrane's inner leaflet. In Homo sapiens, there exist two phosphatidylethanolamine biosynthesis pathways. In the visualization, all enzymes that are dark green in colour are membrane-localized. The first pathway synthesizes phosphatidylethanolamine from ethanolamine via the Kennedy pathway. First, the cytosol-localized enzyme choline/ethanolamine kinase catalyzes the conversion of choline into phosphocholine. Second, choline-phosphate cytidylyltransferase, localized to the endoplasmic reticulum membrane, catalyzes the conversion of phosphocholine to CDP-choline. Last, choline/ethanolaminephosphotransferase catalyzes phosphatidylcholine biosynthesis from CDP-choline. It requires either magnesium or manganese ions as cofactors. Phosphatidylethanolamine is also synthesized from phosphatidylserine at the mitochondrial inner membrane by phosphatidylserine decarboxylase. Phosphatidylserine, itself, is synthesized using a base-exchange reaction with phosphatidylcholine. This reaction is catalyzed by phosphatidylserine synthase which is located in the endoplasmic reticulum membrane.

## References
PMID 22791820, PMID 10893425, PMID 19915674, PMID 1618328, PMID 16554811, PMID 15489334, PMID 9083101, PMID 14702039